KBase model GCF_000195995.1: Glycerolipid metabolism
Organism: Salmonella enterica subsp. enterica serovar Typhi str. CT18
4 reactions and 7 genes.
The model file names no subsystems; reactions are grouped by the subsystem or pathway that their identifiers have in BiGG, VMH, KEGG or MetaCyc, so a group may be only a fragment of its pathway.

1. glycerol:NAD+ 2-oxidoreductase (rxn00762_c0), EC 1.1.1.6
   NAD + Glycerol ⇌ NADH + H+ + Glycerone  (cytosol)
   Genes: STY0646 and STY3759

2. ATP:glycerol 3-phosphotransferase (rxn00615_c0), EC 2.7.1.30
   ATP + Glycerol ⇌ ADP + H+ + Glycerol-3-phosphate  (cytosol)
   Genes: STY3784

3. Glycerol:NAD+ oxidoreductase (rxn00763_c0), EC 1.1.1.-, 1.1.1.1, 1.1.1.21
   NAD + Glycerol ⇌ NADH + H+ + D-Glyceraldehyde  (cytosol)
   Genes: STY1493 and STY1302

4. D-Glyceraldehyde:NAD+ oxidoreductase (rxn01286_c0), EC 1.2.1.3
   H2O + NAD + D-Glyceraldehyde → NADH + 2 H+ + Glycerate  (cytosol)
   Genes: STY3298 and HCM1.225 [HCM1_._225]

Genes: STY0646, STY3759, STY3784, STY1493, STY1302, STY3298, HCM1.225